Carbon fixation pathways in prokaryotes - Cupriavidus necator NH9
KEGG pathway cuh00720
Organism: Cupriavidus necator NH9 (Prokaryotes > Bacteria > Betaproteobacteria > Cupriavidus)
Derived from the reference map by orthology, which does not show that the pathway is active here.
Class: Metabolism > Energy metabolism

Phosphate acetyltransferase-acetate kinase pathway, acetyl-CoA => acetate (module M00579, complete in this genome):
1. Acetyl-CoA <=> Acetyl phosphate. Acetyl-CoA + Orthophosphate <=> CoA + Acetyl phosphate (R00230, EC 2.3.1.8). Catalysed by phosphate acetyltransferase: BJN34_03735, BJN34_31965.
2. Acetyl phosphate <=> Acetate. ATP + Acetate <=> ADP + Acetyl phosphate (R00315, EC 2.7.2.1). Catalysed by acetate kinase: BJN34_03730.

Reductive citrate cycle (Arnon-Buchanan cycle) (module M00173, partly present):
1. Acetyl-CoA => Pyruvate. Reaction R01196 or R10866. No gene is listed for this step.
2. Pyruvate => Phosphoenolpyruvate. ATP + Pyruvate + H2O <=> AMP + Phosphoenolpyruvate + Orthophosphate (R00199, EC 2.7.9.2). Catalysed by pyruvate, water dikinase: BJN34_10395.
3. Phosphoenolpyruvate => Oxaloacetate. Orthophosphate + Oxaloacetate <=> H2O + Phosphoenolpyruvate + CO2 (R00345, EC 4.1.1.31). Catalysed by phosphoenolpyruvate carboxylase: BJN34_15635.
- Alternative to steps 2-3: Pyruvate => Oxaloacetate. ATP + Pyruvate + HCO3- <=> ADP + Orthophosphate + Oxaloacetate (R00344, EC 6.4.1.1). Catalysed by pyruvate carboxylase: BJN34_06470.
4. Oxaloacetate => (S)-Malate. (S)-Malate + NAD+ <=> Oxaloacetate + NADH + H+ (R00342, EC 1.1.1.37). Catalysed by malate dehydrogenase: BJN34_14110.
5. (S)-Malate <=> Fumarate. (S)-Malate <=> Fumarate + H2O (R01082, EC 4.2.1.2). Catalysed by fumarate hydratase, class I: BJN34_13575; fumarate hydratase, class II: BJN34_20535, fumC (BJN34_26720).
6. Fumarate <=> Succinate. Quinone + Succinate <=> Hydroquinone + Fumarate (R02164, EC 1.3.5.1). Catalysed by succinate dehydrogenase flavoprotein subunit: BJN34_14090; succinate dehydrogenase iron-sulfur subunit: BJN34_14085; succinate dehydrogenase cytochrome b subunit: BJN34_14100; succinate dehydrogenase membrane anchor subunit: BJN34_14095.
7. Succinate => Succinyl-CoA. ATP + Succinate + CoA <=> ADP + Orthophosphate + Succinyl-CoA (R00405, EC 6.2.1.5). Catalysed by succinyl-CoA synthetase alpha subunit: BJN34_03320; succinyl-CoA synthetase beta subunit: BJN34_03315.
8. Succinyl-CoA => 2-Oxoglutarate. Reaction R01197. No gene is listed for this step.
9. 2-Oxoglutarate => Isocitrate. Isocitrate + NADP+ <=> 2-Oxoglutarate + CO2 + NADPH + H+ (R00267, EC 1.1.1.42). Catalysed by isocitrate dehydrogenase: BJN34_16330, BJN34_32180.
10. Isocitrate => cis-Aconitate. Isocitrate <=> cis-Aconitate + H2O (R01900, EC 4.2.1.3). Catalysed by aconitate hydratase 2 / 2-methylisocitrate dehydratase: BJN34_24460; aconitate hydratase A / 2-methylisocitrate dehydratase: BJN34_14130.
11. cis-Aconitate => Citrate. Citrate <=> cis-Aconitate + H2O (R01325, EC 4.2.1.3). Catalysed by aconitate hydratase 2 / 2-methylisocitrate dehydratase: BJN34_24460; aconitate hydratase A / 2-methylisocitrate dehydratase: BJN34_14130.
12. Citrate => (3S)-Citryl-CoA. Reaction R01322. No gene is listed for this step.
13. (3S)-Citryl-CoA => Oxaloacetate + Acetyl-CoA. Reaction R00354. No gene is listed for this step.

Further reactions:
- Acetyl-CoA => Malonyl-CoA. ATP + Acetyl-CoA + HCO3- <=> ADP + Orthophosphate + Malonyl-CoA (R00742, EC 6.4.1.2). Catalysed by acetyl-CoA carboxylase, biotin carboxylase subunit: BJN34_16910; acetyl-CoA carboxylase carboxyl transferase subunit alpha: BJN34_06415; acetyl-CoA carboxylase carboxyl transferase subunit beta: BJN34_13990; acetyl-CoA carboxylase biotin carboxyl carrier protein: BJN34_16905.
- (R)-Methylmalonyl-CoA <=> Succinyl-CoA (R00833, EC 5.4.99.2). Catalysed by methylmalonyl-CoA mutase: BJN34_28695; methylmalonyl-CoA mutase, N-terminal domain: BJN34_31705; methylmalonyl-CoA mutase, C-terminal domain: BJN34_31700.
- L-erythro-3-Methylmalyl-CoA => 2-Methylfumaryl-CoA. L-erythro-3-Methylmalyl-CoA <=> 2-Methylfumaryl-CoA + H2O (R05076, EC 4.2.1.148). Catalysed by 2-methylfumaryl-CoA hydratase: BJN34_06615, BJN34_32795.
- 3-Methylfumaryl-CoA => (3S)-Citramalyl-CoA. 3-Methylfumaryl-CoA + H2O <=> (3S)-Citramalyl-CoA (R09282, EC 4.2.1.153). Catalysed by 3-methylfumaryl-CoA hydratase: BJN34_24690.
- Acetoacetyl-CoA => Acetyl-CoA. 2 Acetyl-CoA <=> CoA + Acetoacetyl-CoA (R00238, EC 2.3.1.9). Catalysed by acetyl-CoA C-acetyltransferase: BJN34_00765, BJN34_06590, BJN34_07305, BJN34_07335, BJN34_09035, BJN34_12385, BJN34_12415, BJN34_12585, BJN34_12660, BJN34_23005, BJN34_31195, BJN34_32895, BJN34_35580, BJN34_36425.
- 10-Formyltetrahydrofolate => 5,10-Methenyltetrahydrofolate. 5,10-Methenyltetrahydrofolate + H2O <=> 10-Formyltetrahydrofolate + H+ (R01655, EC 3.5.4.9). Catalysed by methylenetetrahydrofolate dehydrogenase (NADP+) / methenyltetrahydrofolate cyclohydrolase: BJN34_06985.
- 5,10-Methenyltetrahydrofolate => 5,10-Methylenetetrahydrofolate. 5,10-Methylenetetrahydrofolate + NADP+ <=> 5,10-Methenyltetrahydrofolate + NADPH (R01220, EC 1.5.1.5). Catalysed by methylenetetrahydrofolate dehydrogenase (NADP+) / methenyltetrahydrofolate cyclohydrolase: BJN34_06985.
- 5,10-Methylenetetrahydrofolate => 5-Methyltetrahydrofolate. 5-Methyltetrahydrofolate + NAD+ <=> 5,10-Methylenetetrahydrofolate + NADH + H+ (R07168, EC 1.5.1.54). Catalysed by methylenetetrahydrofolate reductase (NADH): BJN34_01135.
- Acetate => Acetyl-CoA. ATP + Acetate + CoA <=> AMP + Diphosphate + Acetyl-CoA (R00235, EC 6.2.1.1). Catalysed by acetyl-CoA synthetase: BJN34_06290, BJN34_09830, BJN34_13560, BJN34_22305, BJN34_27195, BJN34_31265.

Modules complete in this genome:
- Phosphate acetyltransferase-acetate kinase pathway, acetyl-CoA => acetate (M00579)
